A KEGG organism pathway
Organism: Geobacillus subterraneus (Prokaryotes > Bacteria > Bacilli > Geobacillus) (part 8 of 8)
Derived from the reference map by orthology, which does not show that the pathway is active here.

## Further reactions
- 3-(Methylthio)propanoate <=> 1,2-Dihydroxy-5-(methylthio)pent-1-en-3-one. 1,2-Dihydroxy-5-(methylthio)pent-1-en-3-one + Oxygen <=> 3-(Methylthio)propanoate + Formate + CO (R07363, EC 1.13.11.53). Catalysed by 1,2-dihydroxy-3-keto-5-methylthiopentene dioxygenase: GS3922_11645.
- CDP-diacylglycerol <=> Phosphatidylglycerophosphate. CDP-diacylglycerol + sn-Glycerol 3-phosphate <=> CMP + Phosphatidylglycerophosphate (R01801, EC 2.7.8.5). Catalysed by CDP-diacylglycerol---glycerol-3-phosphate 3-phosphatidyltransferase: GS3922_10055.
- Cardiolipin <=> Phosphatidylglycerol. 2 Phosphatidylglycerol <=> Cardiolipin + Glycerol (R07390, EC 2.7.8.-). Catalysed by cardiolipin synthase A/B: GS3922_05825, GS3922_16280.
- D-Glucose 6-phosphate <=> D-Glucose. ATP + D-Glucose <=> ADP + D-Glucose 6-phosphate (R00299, EC 2.7.1.2). Catalysed by glucokinase: GS3922_03935.
- D-Glucose 6-phosphate <=> D-Fructose 6-phosphate (R00771, EC 5.3.1.9). Catalysed by glucose-6-phosphate isomerase: GS3922_01575.
- D-Ornithine <=> 5-Amino-2-oxopentanoic acid. D-Ornithine + 2-Oxo acid <=> 5-Amino-2-oxopentanoic acid + D-Amino acid (R02459, EC 2.6.1.21). Catalysed by D-alanine transaminase: GS3922_12655.
- Glutathione <=> Cys-Gly. Glutathione + H2O <=> Cys-Gly + L-Glutamate (R00494, EC 3.4.19.13). Catalysed by gamma-glutamyltranspeptidase / glutathione hydrolase: GS3922_16595.
- Cys-Gly <=> Glycine + L-Cysteine. Cys-Gly + H2O <=> L-Cysteine + Glycine (R00899, EC 3.4.11.1). Catalysed by leucyl aminopeptidase: GS3922_01455.
- Glutathione <=> (5-L-Glutamyl)-L-amino acid. Glutathione + L-Amino acid <=> Cys-Gly + (5-L-Glutamyl)-L-amino acid (R01262, EC 2.3.2.2). Catalysed by gamma-glutamyltranspeptidase / glutathione hydrolase: GS3922_16595.
- R-S-Glutathione <=> R-S-Cysteinylglycine. R-S-Glutathione + H2O <=> R-S-Cysteinylglycine + L-Glutamate (R03916, EC 2.3.2.2). Catalysed by gamma-glutamyltranspeptidase / glutathione hydrolase: GS3922_16595.
- R-S-Cysteinylglycine <=> S-Substituted L-cysteine. R-S-Cysteinylglycine + H2O <=> S-Substituted L-cysteine + Glycine (R04951, EC 3.4.11.1). Catalysed by leucyl aminopeptidase: GS3922_01455.
- Glutathione disulfide <=> Glutathione. Hydrogen peroxide + 2 Glutathione <=> Glutathione disulfide + 2 H2O (R00274, EC 1.11.1.9). Catalysed by glutathione peroxidase: GS3922_07575.
- (R)-2,3-Dihydroxypropane-1-sulfonate <=> (2R)-3-Sulfolactate. (R)-2,3-Dihydroxypropane-1-sulfonate + 2 NAD+ + H2O <=> (2R)-3-Sulfolactate + 2 NADH + 2 H+ (R09545, EC 1.1.1.308). Catalysed by sulfopropanediol 3-dehydrogenase: GS3922_14545.
- Nitroalkane <=> Nitrite. Ethylnitronate + Oxygen + Reduced FMN <=> Acetaldehyde + Nitrite + FMN + H2O (R00025, EC 1.13.12.16). Catalysed by nitronate monooxygenase: GS3922_07160.
- (R)-Malate <=> Pyruvate. (R)-Malate + NAD+ <=> Pyruvate + CO2 + NADH + H+ (R00215, EC 1.1.1.83). Catalysed by tartrate dehydrogenase/decarboxylase / D-malate dehydrogenase: GS3922_16035.
- L-Asparagine <=> L-Aspartate. L-Asparagine + H2O <=> L-Aspartate + Ammonia (R00485, EC 3.5.1.1). Catalysed by L-asparaginase: GS3922_04880.
- L-Asparagine <=> L-Aspartate. ATP + L-Aspartate + L-Glutamine + H2O <=> AMP + Diphosphate + L-Asparagine + L-Glutamate (R00578, EC 6.3.5.4). Catalysed by asparagine synthase (glutamine-hydrolysing): GS3922_11860, GS3922_12515.
- ITP <=> IDP. ITP + H2O <=> IDP + Orthophosphate (R00719, EC 3.6.1.73). Catalysed by inosine/xanthosine triphosphatase: yjjX (GS3922_02150).
- ITP <=> IMP. ITP + H2O <=> IMP + Diphosphate (R00720, EC 3.6.1.66). Catalysed by XTP/dITP diphosphohydrolase: GS3922_02875.
- ITP <=> IDP. ATP + IDP <=> ADP + ITP (R00722, EC 2.7.4.6). Catalysed by nucleoside-diphosphate kinase: GS3922_05000.
- Ethanol <=> Acetaldehyde. Ethanol + NAD+ <=> Acetaldehyde + NADH + H+ (R00754, EC 1.1.1.1). Catalysed by S-(hydroxymethyl)glutathione dehydrogenase / alcohol dehydrogenase: GS3922_02380, GS3922_11715; alcohol dehydrogenase, propanol-preferring: GS3922_12375.
- ADP-ribose <=> D-Ribose 5-phosphate. ADP-ribose + H2O <=> AMP + D-Ribose 5-phosphate (R01054, EC 3.6.1.13, 3.6.1.-). Catalysed by ADP-ribose diphosphatase: GS3922_04470.
- Butanoylphosphate <=> Butanoyl-CoA. Butanoyl-CoA + Orthophosphate <=> CoA + Butanoylphosphate (R01174, EC 2.3.1.19). Catalysed by phosphate butyryltransferase: GS3922_04245.
- O-Acetyl-L-homoserine <=> L-Homocysteine. O-Acetyl-L-homoserine + Hydrogen sulfide <=> L-Homocysteine + Acetate (R01287, EC 2.5.1.49). Catalysed by O-acetylhomoserine (thiol)-lyase: GS3922_14185.
- 2-Oxosuccinamate <=> Oxaloacetate. 2-Oxosuccinamate + H2O <=> Oxaloacetate + Ammonia (R00348, EC 3.5.1.3). Catalysed by omega-amidase: GS3922_11670.
- Acyl-[acyl-carrier protein] <=> trans-2,3-Dehydroacyl-[acyl-carrier protein]. Acyl-[acyl-carrier protein] + NADP+ <=> trans-2,3-Dehydroacyl-[acyl-carrier protein] + NADPH + H+ (R01404, EC 1.3.1.10, 1.3.1.104). Catalysed by enoyl-[acyl-carrier protein] reductase I: GS3922_05905; enoyl-[acyl-carrier protein] reductase III: GS3922_13360.
- D-Xylose <=> D-Xylulose (R01432, EC 5.3.1.5). Catalysed by xylose isomerase: GS3922_07145.
- Cob(I)alamin <=> Cobamide coenzyme. ATP + Cob(I)alamin <=> Triphosphate + Cobamide coenzyme (R01492, EC 2.5.1.17). Catalysed by cob(I)alamin adenosyltransferase: GS3922_04770; cob(I)alamin adenosyltransferase: GS3922_07555.
- Deoxycytidine <=> dCMP. dCMP + H2O <=> Deoxycytidine + Orthophosphate (R01664, EC 3.1.3.5, 3.1.3.-). Catalysed by 5'-nucleotidase: GS3922_07690; pyrimidine 5'-nucleotidase: GS3922_03910.
- Butanoylphosphate <=> Butanoic acid. ATP + Butanoic acid <=> ADP + Butanoylphosphate (R01688, EC 2.7.2.7). Catalysed by butyrate kinase: GS3922_04255.
- (R)-S-Lactoylglutathione <=> (R)-Lactate. (R)-S-Lactoylglutathione + H2O <=> Glutathione + (R)-Lactate (R01736, EC 3.1.2.6). Catalysed by hydroxyacylglutathione hydrolase: GS3922_03950.
- O-Acetyl-L-homoserine <=> L-Homoserine. Acetyl-CoA + L-Homoserine <=> CoA + O-Acetyl-L-homoserine (R01776, EC 2.3.1.31). Catalysed by homoserine O-succinyltransferase/O-acetyltransferase: GS3922_07560.
- O-Acetyl-L-homoserine <=> L-Homocysteine. O-Acetyl-L-homoserine + Thiosulfate + Thioredoxin + H+ <=> L-Homocysteine + Sulfite + Thioredoxin disulfide + Acetate (R02026). Catalysed by cystathionine gamma-synthase: GS3922_06065; O-acetylhomoserine (thiol)-lyase: GS3922_14185.
- Imidazole-4-acetaldehyde <=> Imidazole-4-acetate. Imidazole-4-acetaldehyde + NAD+ + H2O <=> Imidazole-4-acetate + NADH + H+ (R04065, EC 1.2.1.3). Catalysed by aldehyde dehydrogenase (NAD+): GS3922_14685.
- N-Methylhistamine <=> Methylimidazole acetaldehyde. N-Methylhistamine + H2O + Oxygen <=> Methylimidazole acetaldehyde + Ammonia + Hydrogen peroxide (R04674, EC 1.4.3.4). Catalysed by monoamine oxidase: GS3922_14215.
- D-Mannitol 1-phosphate <=> D-Fructose 6-phosphate. D-Mannitol 1-phosphate + NAD+ <=> D-Fructose 6-phosphate + NADH + H+ (R00758, EC 1.1.1.17). Catalysed by mannitol-1-phosphate 5-dehydrogenase: GS3922_06895.
- (S)-Lactaldehyde <=> Methylglyoxal. (S)-Lactaldehyde + NADP+ <=> Methylglyoxal + NADPH + H+ (R02260, EC 1.1.1.283). Catalysed by methylglyoxal/glyoxal reductase: GS3922_13055.
- Nicotinamide-beta-riboside <=> Nicotinamide. Nicotinamide-beta-riboside + Orthophosphate <=> Nicotinamide + alpha-D-Ribose 1-phosphate (R02294, EC 2.4.2.1). Catalysed by purine-nucleoside phosphorylase: GS3922_04505; purine-nucleoside phosphorylase: GS3922_08675.
- Nicotinamide-beta-riboside <=> Nicotinamide D-ribonucleotide. Nicotinamide D-ribonucleotide + H2O <=> Nicotinamide-beta-riboside + Orthophosphate (R02323, EC 3.1.3.5). Catalysed by 5'-nucleotidase: GS3922_07690.
- Nicotinamide D-ribonucleotide <=> NAD+. ATP + Nicotinamide D-ribonucleotide <=> Diphosphate + NAD+ (R00137, EC 2.7.7.18). Catalysed by nicotinate-nucleotide adenylyltransferase: GS3922_03550.
- Deoxycytidine <=> Deoxyuridine. Deoxycytidine + H2O <=> Deoxyuridine + Ammonia (R02485, EC 3.5.4.5). Catalysed by cytidine deaminase: GS3922_03710.
- Deoxyuridine <=> dUMP. ATP + Deoxyuridine <=> ADP + dUMP (R02099, EC 2.7.1.21). Catalysed by thymidine kinase: GS3922_16370.
- Deoxyuridine <=> dUMP. dUMP + H2O <=> Deoxyuridine + Orthophosphate (R02102, EC 3.1.3.5, 3.1.3.-). Catalysed by 5'-nucleotidase: GS3922_07690; pyrimidine 5'-nucleotidase: GS3922_03910.
- Deoxyuridine <=> Uracil. Deoxyuridine + Orthophosphate <=> Uracil + 2-Deoxy-D-ribose 1-phosphate (R02484, EC 2.4.2.2, 2.4.2.1). Catalysed by pyrimidine-nucleoside phosphorylase: deoA; purine-nucleoside phosphorylase: GS3922_04505; purine-nucleoside phosphorylase: GS3922_08675.
- (R)-S-Lactoylglutathione <=> Methylglyoxal. (R)-S-Lactoylglutathione <=> Glutathione + Methylglyoxal (R02530, EC 4.4.1.5). Catalysed by lactoylglutathione lyase: GS3922_09705.
- Mannitol <=> D-Mannitol 1-phosphate. Protein N(pi)-phospho-L-histidine + Mannitol <=> Protein histidine + D-Mannitol 1-phosphate (R02704, EC 2.7.1.197). Catalysed by mannitol PTS system EIIA component: GS3922_06890; mannitol PTS system EIICBA or EIICB component: GS3922_06880.
- beta-D-Fructose 6-phosphate <=> alpha-D-Glucose 6-phosphate. alpha-D-Glucose 6-phosphate <=> beta-D-Fructose 6-phosphate (R02740, EC 5.3.1.9). Catalysed by glucose-6-phosphate isomerase: GS3922_01575.
- 2-Deoxy-D-ribose 1-phosphate <=> 2-Deoxy-D-ribose 5-phosphate (R02749, EC 5.4.2.7). Catalysed by phosphopentomutase: GS3922_04500.
- 2-Deoxy-D-ribose 5-phosphate <=> D-Glyceraldehyde 3-phosphate. 2-Deoxy-D-ribose 5-phosphate <=> D-Glyceraldehyde 3-phosphate + Acetaldehyde (R01066, EC 4.1.2.4). Catalysed by deoxyribose-phosphate aldolase: GS3922_03660.
- 3-Oxoacyl-[acyl-carrier protein] <=> (3R)-3-Hydroxyacyl-[acyl-carrier protein]. (3R)-3-Hydroxyacyl-[acyl-carrier protein] + NADP+ <=> 3-Oxoacyl-[acyl-carrier protein] + NADPH + H+ (R02767, EC 1.1.1.100). Catalysed by 3-oxoacyl-[acyl-carrier protein] reductase: GS3922_02355, fabG, GS3922_06195, GS3922_08310, GS3922_10570, GS3922_11365.
- (3R)-3-Hydroxyacyl-[acyl-carrier protein] <=> trans-2,3-Dehydroacyl-[acyl-carrier protein]. (3R)-3-Hydroxyacyl-[acyl-carrier protein] <=> trans-2,3-Dehydroacyl-[acyl-carrier protein] + H2O (R10208, EC 4.2.1.59). Catalysed by 3-hydroxyacyl-[acyl-carrier-protein] dehydratase: GS3922_16640.
- UDP-N-acetylmuramoyl-L-alanine <=> UDP-N-acetylmuramoyl-L-alanyl-D-glutamate. ATP + UDP-N-acetylmuramoyl-L-alanine + D-Glutamate <=> ADP + Orthophosphate + UDP-N-acetylmuramoyl-L-alanyl-D-glutamate (R02783, EC 6.3.2.9). Catalysed by UDP-N-acetylmuramoylalanine--D-glutamate ligase: murD (GS3922_10885).
- UDP-N-acetylmuramoyl-L-alanyl-gamma-D-glutamyl-L-lysine <=> UDPMurNAc(oyl-L-Ala-D-gamma-Glu-L-Lys-D-Ala-D-Ala). ATP + UDP-N-acetylmuramoyl-L-alanyl-gamma-D-glutamyl-L-lysine + D-Alanyl-D-alanine <=> ADP + Orthophosphate + UDPMurNAc(oyl-L-Ala-D-gamma-Glu-L-Lys-D-Ala-D-Ala) (R04573, EC 6.3.2.10). Catalysed by UDP-N-acetylmuramoyl-tripeptide--D-alanyl-D-alanine ligase: GS3922_14600.
- UDPMurNAc(oyl-L-Ala-D-gamma-Glu-L-Lys-D-Ala-D-Ala) <=> MurAc(oyl-L-Ala-D-gamma-Glu-L-Lys-D-Ala-D-Ala)-diphospho-undecaprenol. UDPMurNAc(oyl-L-Ala-D-gamma-Glu-L-Lys-D-Ala-D-Ala) + di-trans,poly-cis-Undecaprenyl phosphate <=> UMP + MurAc(oyl-L-Ala-D-gamma-Glu-L-Lys-D-Ala-D-Ala)-diphospho-undecaprenol (R05629, EC 2.7.8.13). Catalysed by phospho-N-acetylmuramoyl-pentapeptide-transferase: GS3922_10890.
- MurAc(oyl-L-Ala-D-gamma-Glu-L-Lys-D-Ala-D-Ala)-diphospho-undecaprenol <=> Undecaprenyl-diphospho-N-acetylmuramoyl-(N-acetylglucosamine)-L-alanyl-gamma-D-glutamyl-L-lysyl-D-alanyl-D-alanine. MurAc(oyl-L-Ala-D-gamma-Glu-L-Lys-D-Ala-D-Ala)-diphospho-undecaprenol + UDP-N-acetyl-alpha-D-glucosamine <=> Undecaprenyl-diphospho-N-acetylmuramoyl-(N-acetylglucosamine)-L-alanyl-gamma-D-glutamyl-L-lysyl-D-alanyl-D-alanine + UDP (R05662, EC 2.4.1.227). Catalysed by UDP-N-acetylglucosamine--N-acetylmuramyl-(pentapeptide) pyrophosphoryl-undecaprenol N-acetylglucosamine transferase: GS3922_14625.
- XTP <=> Xanthosine 5'-phosphate. XTP + H2O <=> Xanthosine 5'-phosphate + Diphosphate (R02720, EC 3.6.1.66). Catalysed by XTP/dITP diphosphohydrolase: GS3922_02875.
- 5-Hydroxyindoleacetaldehyde <=> Serotonin. Serotonin + H2O + Oxygen <=> 5-Hydroxyindoleacetaldehyde + Ammonia + Hydrogen peroxide (R02908, EC 1.4.3.4). Catalysed by monoamine oxidase: GS3922_14215.
- Pantetheine <=> Pantetheine 4'-phosphate. ATP + Pantetheine <=> ADP + Pantetheine 4'-phosphate (R02971, EC 2.7.1.33). Catalysed by type III pantothenate kinase: GS3922_15380.
- 3-Mercaptolactate <=> Mercaptopyruvate. 3-Mercaptolactate + NAD+ <=> Mercaptopyruvate + NADH + H+ (R03104, EC 1.1.1.27). Catalysed by L-lactate dehydrogenase: GS3922_13280.
- UDP-N-acetylmuramoyl-L-alanine <=> UDP-N-acetylmuramate. ATP + UDP-N-acetylmuramate + L-Alanine <=> ADP + Orthophosphate + UDP-N-acetylmuramoyl-L-alanine (R03193, EC 6.3.2.8). Catalysed by UDP-N-acetylmuramate--alanine ligase: GS3922_02170.
- O-Acetyl-L-homoserine <=> L-Cystathionine. O-Acetyl-L-homoserine + L-Cysteine <=> L-Cystathionine + Acetate (R03217, EC 2.5.1.48). Catalysed by cystathionine gamma-synthase: GS3922_06065.
- 4-Trimethylammoniobutanal <=> 4-Trimethylammoniobutanoate. 4-Trimethylammoniobutanal + NAD+ + H2O <=> 4-Trimethylammoniobutanoate + NADH + H+ (R03283, EC 1.2.1.3). Catalysed by aldehyde dehydrogenase (NAD+): GS3922_14685.
- 2',3'-Cyclic AMP <=> 3'-AMP. 2',3'-Cyclic AMP + H2O <=> 3'-AMP (R03537, EC 3.1.4.16). Catalysed by 2',3'-cyclic-nucleotide 2'-phosphodiesterase / 3'-nucleotidase: GS3922_01815; 2',3'-cyclic-nucleotide 2'-phosphodiesterase: GS3922_10025.
- 3'-AMP <=> Adenosine. 3'-AMP + H2O <=> Adenosine + Orthophosphate (R01562, EC 3.1.3.6). Catalysed by 2',3'-cyclic-nucleotide 2'-phosphodiesterase / 3'-nucleotidase: GS3922_01815.
- 2',3'-Cyclic UMP <=> 3'-UMP. 2',3'-Cyclic UMP + H2O <=> 3'-UMP (R03538, EC 3.1.4.16). Catalysed by 2',3'-cyclic-nucleotide 2'-phosphodiesterase / 3'-nucleotidase: GS3922_01815; 2',3'-cyclic-nucleotide 2'-phosphodiesterase: GS3922_10025.
- 3'-UMP <=> Uridine. 3'-UMP + H2O <=> Uridine + Orthophosphate (R01877, EC 3.1.3.6). Catalysed by 2',3'-cyclic-nucleotide 2'-phosphodiesterase / 3'-nucleotidase: GS3922_01815.
- Carbamate <=> Carbamoyl phosphate. ATP + Carbamate <=> ADP + Carbamoyl phosphate (R01395, EC 6.3.5.5). Catalysed by carbamoyl-phosphate synthase large subunit: GS3922_05700, GS3922_10755; carbamoyl-phosphate synthase small subunit: GS3922_05695, GS3922_10760.
- D-Allose 6-phosphate <=> D-Allulose 6-phosphate (R09030, EC 5.3.1.6). Catalysed by ribose 5-phosphate isomerase B: GS3922_16415.
- L-Selenocysteine <=> L-Alanine + Hydrogen selenide. L-Selenocysteine + Reduced acceptor <=> Hydrogen selenide + L-Alanine + Acceptor (R03599, EC 4.4.1.16). Catalysed by cysteine desulfurase / selenocysteine lyase: GS3922_01245.
- Aminoacetone <=> Methylglyoxal. Aminoacetone + H2O + Oxygen <=> Methylglyoxal + Ammonia + Hydrogen peroxide (R02529, EC 1.4.3.4). Catalysed by monoamine oxidase: GS3922_14215.
- Phylloquinone <=> Phylloquinol. Phylloquinone + NADH + H+ <=> Phylloquinol + NAD+ (R03816, EC 1.6.5.2). Catalysed by NAD(P)H dehydrogenase (quinone): GS3922_13905.
- Glutaminyl-tRNA <=> L-Glutamyl-tRNA(Gln). Glutaminyl-tRNA + L-Glutamate + Orthophosphate + ADP <=> L-Glutamyl-tRNA(Gln) + L-Glutamine + ATP + H2O (R03905, EC 6.3.5.7). Catalysed by aspartyl-tRNA(Asn)/glutamyl-tRNA(Gln) amidotransferase subunit A: gatA (GS3922_14195); aspartyl-tRNA(Asn)/glutamyl-tRNA(Gln) amidotransferase subunit B: GS3922_14190; aspartyl-tRNA(Asn)/glutamyl-tRNA(Gln) amidotransferase subunit C: GS3922_14200.
- L-Glutamyl-tRNA(Gln) <=> L-Glutamate. ATP + L-Glutamate + tRNA(Gln) <=> AMP + Diphosphate + L-Glutamyl-tRNA(Gln) (R03651, EC 6.1.1.24). Catalysed by nondiscriminating glutamyl-tRNA synthetase: GS3922_15215.
- 2',3'-Cyclic CMP <=> 3'-CMP. 2',3'-Cyclic CMP + H2O <=> 3'-CMP (R03929, EC 3.1.4.16). Catalysed by 2',3'-cyclic-nucleotide 2'-phosphodiesterase / 3'-nucleotidase: GS3922_01815; 2',3'-cyclic-nucleotide 2'-phosphodiesterase: GS3922_10025.
- 3'-CMP <=> Cytidine. 3'-CMP + H2O <=> Cytidine + Orthophosphate (R02370, EC 3.1.3.6). Catalysed by 2',3'-cyclic-nucleotide 2'-phosphodiesterase / 3'-nucleotidase: GS3922_01815.
- 2-Methylbut-2-enoyl-CoA <=> (S)-2-Methylbutanoyl-CoA. (S)-2-Methylbutanoyl-CoA + Acceptor <=> 2-Methylbut-2-enoyl-CoA + Reduced acceptor (R03172, EC 1.3.8.1, 1.3.8.7). Catalysed by butyryl-CoA dehydrogenase: GS3922_16305; acyl-CoA dehydrogenase: GS3922_02345, GS3922_08315, GS3922_09930, GS3922_11350.
- 3-(3-Hydroxyphenyl)propanoic acid <=> 3-(2,3-Dihydroxyphenyl)propanoate. 3-(3-Hydroxyphenyl)propanoic acid + Oxygen + NADH + H+ <=> 3-(2,3-Dihydroxyphenyl)propanoate + H2O + NAD+ (R06786, EC 1.14.13.127). Catalysed by 3-(3-hydroxy-phenyl)propionate hydroxylase: GS3922_09215.
- 5-Hydroxyindoleacetaldehyde <=> 5-Hydroxyindoleacetate. 5-Hydroxyindoleacetaldehyde + NAD+ + H2O <=> 5-Hydroxyindoleacetate + H+ + NADH (R04903, EC 1.2.1.3). Catalysed by aldehyde dehydrogenase (NAD+): GS3922_14685.
- 5-Hydroxykynurenamine <=> 4,6-Dihydroxyquinoline. 5-Hydroxykynurenamine + H2O + Oxygen <=> 4,6-Dihydroxyquinoline + Ammonia + Hydrogen peroxide + H2O (R04908, EC 1.4.3.4). Catalysed by monoamine oxidase: GS3922_14215.
- L-Selenocysteine <=> L-Selenocystathionine. O-Phosphorylhomoserine + L-Selenocysteine <=> L-Selenocystathionine + Orthophosphate (R04944, EC 2.5.1.48). Catalysed by cystathionine gamma-synthase: GS3922_06065.
- L-Selenocystathionine <=> Selenohomocysteine. L-Selenocystathionine + H2O <=> Selenohomocysteine + Ammonia + Pyruvate (R04941, EC 4.4.1.13). Catalysed by cysteine-S-conjugate beta-lyase: GS3922_06070; cysteine-S-conjugate beta-lyase: GS3922_01535.
- Selenohomocysteine <=> L-Selenomethionine. Selenohomocysteine + 5-Methyltetrahydropteroyltri-L-glutamate <=> L-Selenomethionine + Tetrahydropteroyltri-L-glutamate (R09365, EC 2.1.1.13). Catalysed by 5-methyltetrahydrofolate--homocysteine methyltransferase: GS3922_12365; methionine synthase / methylenetetrahydrofolate reductase (NADH): GS3922_12360.
- L-Selenomethionine <=> Selenomethionyl-tRNA(Met). ATP + L-Selenomethionine + tRNA(Met) <=> AMP + Diphosphate + Selenomethionyl-tRNA(Met) (R04773, EC 6.1.1.10). Catalysed by methionyl-tRNA synthetase: GS3922_15555.
- L-Selenocysteine <=> L-Selenocystathionine. O-Succinyl-L-homoserine + L-Selenocysteine <=> L-Selenocystathionine + Succinate (R04946, EC 2.5.1.48). Catalysed by cystathionine gamma-synthase: GS3922_06065.
- 2',3'-Cyclic GMP <=> Guanosine 3'-phosphate. 2',3'-Cyclic GMP + H2O <=> Guanosine 3'-phosphate (R05135, EC 3.1.4.16). Catalysed by 2',3'-cyclic-nucleotide 2'-phosphodiesterase / 3'-nucleotidase: GS3922_01815; 2',3'-cyclic-nucleotide 2'-phosphodiesterase: GS3922_10025.
- Guanosine 3'-phosphate <=> Guanosine. Guanosine 3'-phosphate + H2O <=> Guanosine + Orthophosphate (R02148, EC 3.1.3.6). Catalysed by 2',3'-cyclic-nucleotide 2'-phosphodiesterase / 3'-nucleotidase: GS3922_01815.
- trans-3-Chloroacrylic acid <=> trans-3-Chloroallyl aldehyde. trans-3-Chloroallyl aldehyde + H2O <=> trans-3-Chloroacrylic acid + 2 H+ (R05237, EC 1.2.1.3). Catalysed by aldehyde dehydrogenase (NAD+): GS3922_14685.
- trans-3-Chloroallyl aldehyde <=> trans-3-Chloro-2-propene-1-ol. trans-3-Chloro-2-propene-1-ol + NAD+ <=> trans-3-Chloroallyl aldehyde + NADH + H+ (R05233, EC 1.1.1.1). Catalysed by S-(hydroxymethyl)glutathione dehydrogenase / alcohol dehydrogenase: GS3922_02380, GS3922_11715; alcohol dehydrogenase, propanol-preferring: GS3922_12375.
- cis-3-Chloroacrylic acid <=> cis-3-Chloroallyl aldehyde. cis-3-Chloroallyl aldehyde + H2O <=> cis-3-Chloroacrylic acid + 2 H+ (R05238, EC 1.2.1.3). Catalysed by aldehyde dehydrogenase (NAD+): GS3922_14685.
- cis-3-Chloroallyl aldehyde <=> cis-3-Chloro-2-propene-1-ol. cis-3-Chloro-2-propene-1-ol + NAD+ <=> cis-3-Chloroallyl aldehyde + NADH + H+ (R05234, EC 1.1.1.1). Catalysed by S-(hydroxymethyl)glutathione dehydrogenase / alcohol dehydrogenase: GS3922_02380, GS3922_11715; alcohol dehydrogenase, propanol-preferring: GS3922_12375.
- Chloroacetic acid <=> Chloroacetaldehyde. Chloroacetaldehyde + NAD+ + H2O <=> Chloroacetic acid + NADH + H+ (R05286, EC 1.2.1.3). Catalysed by aldehyde dehydrogenase (NAD+): GS3922_14685.
- Adipyl-CoA <=> 5-Carboxy-2-pentenoyl-CoA. Adipyl-CoA + FAD <=> 5-Carboxy-2-pentenoyl-CoA + FADH2 (R06943, EC 1.3.99.-). Catalysed by acyl-CoA dehydrogenase: GS3922_14695.
- 4-Chlorocatechol <=> 5-Chloro-2-hydroxymuconic semialdehyde. 4-Chlorocatechol + Oxygen <=> 5-Chloro-2-hydroxymuconic semialdehyde (R05406, EC 1.13.11.2). Catalysed by catechol 2,3-dioxygenase: GS3922_14760.
- L-Allothreonine <=> Glycine. L-Allothreonine <=> Glycine + Acetaldehyde (R06171, EC 4.1.2.48). Catalysed by threonine aldolase: GS3922_06515.
- (R,R)-Tartaric acid <=> 2-Hydroxy-3-oxosuccinate. (R,R)-Tartaric acid + NAD+ <=> 2-Hydroxy-3-oxosuccinate + NADH + H+ (R06180, EC 1.1.1.93). Catalysed by tartrate dehydrogenase/decarboxylase / D-malate dehydrogenase: GS3922_16035.
- 1-Keto-D-chiro-inositol <=> 2,4,6/3,5-Pentahydroxycyclohexanone (R09952, EC 5.3.99.11). Catalysed by 2-keto-myo-inositol isomerase: GS3922_07100.
- scyllo-Inositol <=> 2,4,6/3,5-Pentahydroxycyclohexanone. scyllo-Inositol + NAD+ <=> 2,4,6/3,5-Pentahydroxycyclohexanone + NADH + H+ (R09953, EC 1.1.1.370). Catalysed by scyllo-inositol 2-dehydrogenase (NAD+): GS3922_07080.
- scyllo-Inositol <=> 2,4,6/3,5-Pentahydroxycyclohexanone. scyllo-Inositol + NADP+ <=> 2,4,6/3,5-Pentahydroxycyclohexanone + NADPH + H+ (R09954, EC 1.1.1.-). Catalysed by scyllo-inositol 2-dehydrogenase (NADP+): GS3922_00155.
- Linamarin <=> Acetone cyanohydrin. Linamarin + H2O <=> Acetone cyanohydrin + beta-D-Glucose (R10040, EC 3.2.1.21). Catalysed by beta-glucosidase: GS3922_06725.
- 2-Oxoglutaryl-CoA <=> 2-Oxoglutarate. 2-Oxoglutaryl-CoA + H2O <=> 2-Oxoglutarate + CoA (R10210). Catalysed by 2-oxoglutaroyl-CoA hydrolase: GS3922_01755.
- (S)-2-Aminobutanoate <=> 2-Oxobutanoate. (S)-2-Aminobutanoate + 2-Oxoglutarate <=> 2-Oxobutanoate + L-Glutamate (R10991, EC 2.6.1.42). Catalysed by branched-chain amino acid aminotransferase: GS3922_02885.
- Acyl-[acyl-carrier protein] <=> Acyl phosphate. Acyl-[acyl-carrier protein] + Orthophosphate <=> Acyl phosphate + Acyl-carrier protein (R12240, EC 2.3.1.274). Catalysed by phosphate acyltransferase: GS3922_10580.
- Daidzin <=> Daidzein. Daidzin + H2O <=> Daidzein + beta-D-Glucose (R13051, EC 3.2.1.21). Catalysed by beta-glucosidase: GS3922_06725.
- Acyl-[acyl-carrier protein] + Malonyl-[acyl-carrier protein] <=> 3-Oxoacyl-[acyl-carrier protein] + CO2 + Acyl-carrier protein (R02768, EC 2.3.1.179). Catalysed by 3-oxoacyl-[acyl-carrier-protein] synthase II: GS3922_05740.

## Other genes on the map
- GS3922_16445: F0F1 ATP synthase subunit A [K02108]
- GS3922_16455: ATP F0F1 synthase subunit B [K02109]
- GS3922_16450: ATP synthase F0F1 subunit C [K02110]
- GS3922_16465: ATP synthase subunit alpha [K02111; EC 7.1.2.2, 7.2.2.1]
- GS3922_16475: ATP synthase subunit beta [K02112; EC 7.1.2.2, 7.2.2.1]
- GS3922_16460: ATP synthase F0F1 subunit delta [K02113]
- GS3922_16480: ATP synthase F0F1 subunit epsilon [K02114]
- GS3922_16470: F0F1 ATP synthase subunit gamma [K02115]
- GS3922_08825: cytochrome C [K02274; EC 7.1.1.9]
- GS3922_11065: cytochrome ubiquinol oxidase subunit I [K02274; EC 7.1.1.9]
- GS3922_08820: cytochrome B5 [K02275; EC 7.1.1.9]
- GS3922_11070: cytochrome B [K02275; EC 7.1.1.9]
- GS3922_11060: cytochrome B oxidoreductase [K02276; EC 7.1.1.9]
- GS3922_11055: cytochrome B6 [K02277; EC 7.1.1.9]
- GS3922_04700: glucosamine-6-phosphate deaminase [K02564; EC 3.5.99.6]
- GS3922_02230: peptidoglycan glycosyltransferase [K03693]
- GS3922_01400: NADH dehydrogenase [K03885; EC 1.6.5.9]
- GS3922_01430: NADH dehydrogenase [K03885; EC 1.6.5.9]
- GS3922_05085: menaquinol-cytochrome C reductase [K03886; EC 7.1.1.8]
- GS3922_11905: menaquinol-cytochrome C reductase [K03886; EC 7.1.1.8]
- GS3922_05090: cytochrome b6 [K03887; EC 7.1.1.8]
- GS3922_05095: cytochrome C oxidase Cbb3 [K03888; EC 7.1.1.8]
- GS3922_05195: penicillin-binding protein [K05366; EC 2.4.99.28, 3.4.16.4]
- GS3922_04515: D-alanyl-D-alanine carboxypeptidase [K07258; EC 3.4.16.4]
- GS3922_04650: D-alanyl-D-alanine carboxypeptidase [K07258; EC 3.4.16.4]
- GS3922_15690: D-alanyl-D-alanine carboxypeptidase [K07258; EC 3.4.16.4]
- GS3922_08670: peptidase M15 [K07260; EC 3.4.17.14]
- GS3922_10905: stage V sporulation protein D [K08384]
- GS3922_10910: penicillin-binding protein [K08724]
- GS3922_08540: penicillin-binding protein [K12555; EC 2.4.99.28, 3.4.16.4]
- GS3922_06230: Crp/Fnr family transcriptional regulator [K16937; EC 1.8.5.2]
- GS3922_16240: monofunctional biosynthetic peptidoglycan transglycosylase [K21464; EC 2.4.99.28, 3.4.16.4]
- GS3922_03850: penicillin-binding protein [K21465]

The pathway described above: Metabolic pathways - Geobacillus subterraneus
KEGG pathway gsr01100

## Modules complete in this genome
- Lysine biosynthesis, DAP aminotransferase pathway, aspartate => lysine (M00527)
- Valine/isoleucine biosynthesis, pyruvate => valine / 2-oxobutanoate => isoleucine (M00019)
- Cysteine biosynthesis, serine => cysteine (M00021)
- Shikimate pathway, phosphoenolpyruvate + erythrose-4P => chorismate (M00022)
- Riboflavin biosynthesis, plants and bacteria, GTP => riboflavin/FMN/FAD (M00125)
- Histidine biosynthesis, PRPP => histidine (M00026)
- Ornithine biosynthesis, glutamate => ornithine (M00028)
- De novo purine biosynthesis, PRPP + glutamine => IMP (M00048)
- Adenine ribonucleotide biosynthesis, IMP => ADP,ATP (M00049)
- Guanine ribonucleotide biosynthesis, IMP => GDP,GTP (M00050)
- Pyrimidine ribonucleotide biosynthesis, UMP => UDP/UTP,CDP/CTP (M00052)
- Deoxyribonucleotide biosynthesis, ADP/GDP/CDP/UDP => dATP/dGTP/dCTP/dUTP (M00053)
- Methionine salvage pathway (M00034)
- beta-Oxidation, acyl-CoA synthesis (M00086)
- Polyamine biosynthesis, arginine => agmatine => putrescine => spermidine (M00133)
- Formaldehyde assimilation, ribulose monophosphate pathway (M00345)
- Histidine degradation, histidine => N-formiminoglutamate => glutamate (M00045)
- Citrate cycle, first carbon oxidation, oxaloacetate => 2-oxoglutarate (M00010)
- Citrate cycle, second carbon oxidation, 2-oxoglutarate => oxaloacetate (M00011)
- Glyoxylate cycle (M00012)
- Glycolysis, core module involving three-carbon compounds (M00002)
- Gluconeogenesis, oxaloacetate => fructose-6P (M00003)
- PRPP biosynthesis, ribose-5P => PRPP (M00005)
- Glycolysis (Embden-Meyerhof pathway), glucose => pyruvate (M00001)
- NAD biosynthesis, aspartate => quinolinate => NAD (M00115)
- Menaquinone biosynthesis, chorismate (+ polyprenyl-PP) => menaquinol (M00116)
- Pantothenate biosynthesis, valine/L-aspartate => pantothenate (M00119)
- Lysine biosynthesis, acetyl-DAP pathway, aspartate => lysine (M00525)
- Pentose phosphate pathway, non-oxidative phase, fructose-6P => ribose-5P (M00007)
- Citrate cycle (TCA cycle, Krebs cycle) (M00009)
- Proline biosynthesis, glutamate => proline (M00015)
- Methionine biosynthesis, aspartate => homoserine => methionine (M00017)
- Threonine biosynthesis, aspartate => homoserine => threonine (M00018)
- Coenzyme A biosynthesis, pantothenate => CoA (M00120)
- Cobalamin biosynthesis, cobyrinate a,c-diamide => cobalamin (M00122)
- Biotin biosynthesis, pimeloyl-ACP/CoA => biotin (M00123)
- Assimilatory sulfate reduction, sulfate => H2S (M00176)
- Cytochrome bc1 complex respiratory unit (M00151)
- Cytochrome c oxidase, prokaryotes (M00155)
- UDP-Glc biosynthesis, Glc => UDP-Glc (M00549)
- Glycine cleavage system (M00621)
- Galactose degradation, Leloir pathway, galactose => alpha-D-glucose-1P (M00632)
- Cytochrome aa3-600 menaquinol oxidase (M00416)
- Assimilatory nitrate reduction, nitrate => ammonia (M00531)
- UDP-Gal biosynthesis, Gal => UDP-Gal (M00554)
- Isoleucine biosynthesis, threonine => 2-oxobutanoate => isoleucine (M00570)
- F-type ATPase, prokaryotes and chloroplasts (M00157)
- Phosphate acetyltransferase-acetate kinase pathway, acetyl-CoA => acetate (M00579)
- Leucine biosynthesis, 2-oxoisovalerate => 2-oxoisocaproate (M00432)
- Fatty acid biosynthesis, initiation (M00082)
- Fatty acid biosynthesis, elongation (M00083)
- Pyruvate oxidation, pyruvate => acetyl-CoA (M00307)
- Cysteine biosynthesis, methionine => cysteine (M00609)
- beta-Oxidation (M00087)
- Phosphatidylethanolamine (PE) biosynthesis, PA => PS => PE (M00093)
- Arginine biosynthesis, ornithine => arginine (M00844)
- Siroheme biosynthesis, glutamyl-tRNA => siroheme (M00846)
- dTDP-L-Rha biosynthesis, Glc-1P => dTDP-L-Rha (M00793)
- Glycogen biosynthesis, glucose-1P => glycogen/starch (M00854)
- Lipoic acid biosynthesis, animals and bacteria, octanoyl-ACP => dihydrolipoyl-H => dihydrolipoyl-E2 (M00883)
- Molybdenum cofactor biosynthesis, GTP => molybdenum cofactor (M00880)
- Proline degradation, proline => glutamate (M00970)
- Proline metabolism (M00972)
- Heme biosynthesis, bacteria, glutamyl-tRNA => coproporphyrin III => heme (M00926)
- UDP-GlcNAc biosynthesis, prokaryotes, Fru-6P => UDP-GlcNAc (M00909)
- Pyridoxal phosphate biosynthesis, R5P + glyceraldehyde-3P + glutamine => pyridoxal-P (M00916)
- Thiamine salvage pathway, HMP/HET => TMP (M00899)
- UDP-MurNAc biosynthesis, Fru-6P => UDP-MurNAc (M00995)
- UDP-GlcA/GalA biosynthesis, UDP-Glc => UDP-GlcA => UDP-GalA (M00999)
- UDP-ManNAcA biosynthesis, UDP-GlcNAc => UDP-ManNAcA (M01014)
- GDP-Man biosynthesis, Fru-6P => GDP-Man (M01000)

## Related pathways
- Glycolysis / Gluconeogenesis; Citrate cycle (TCA cycle); Pentose phosphate pathway; Pentose and glucuronate interconversions; Fructose and mannose metabolism; Galactose metabolism; Ascorbate and aldarate metabolism; Fatty acid biosynthesis; Fatty acid degradation; Mycolic acid biosynthesis; Ubiquinone and other terpenoid-quinone biosynthesis; Oxidative phosphorylation; Arginine biosynthesis; Purine metabolism; Pyrimidine metabolism; Alanine, aspartate and glutamate metabolism; Glycine, serine and threonine metabolism; Monobactam biosynthesis; Cysteine and methionine metabolism; Valine, leucine and isoleucine degradation; Valine, leucine and isoleucine biosynthesis; Lysine biosynthesis; Lysine degradation; Arginine and proline metabolism; Carbapenem biosynthesis; Histidine metabolism; Tyrosine metabolism; Phenylalanine metabolism; Benzoate degradation; Tryptophan metabolism; Phenylalanine, tyrosine and tryptophan biosynthesis; Novobiocin biosynthesis; beta-Alanine metabolism; Taurine and hypotaurine metabolism; Selenocompound metabolism; Cyanoamino acid metabolism; D-Amino acid metabolism; Glutathione metabolism; Starch and sucrose metabolism; Amino sugar and nucleotide sugar metabolism; Streptomycin biosynthesis; Polyketide sugar unit biosynthesis; Acarbose and validamycin biosynthesis; Biosynthesis of various nucleotide sugars; O-Antigen repeat unit biosynthesis; Exopolysaccharide biosynthesis; Peptidoglycan biosynthesis; Teichoic acid biosynthesis; Glycerolipid metabolism; Inositol phosphate metabolism; Glycerophospholipid metabolism; alpha-Linolenic acid metabolism; Pyruvate metabolism; Xylene degradation; Chloroalkane and chloroalkene degradation; Naphthalene degradation; Glyoxylate and dicarboxylate metabolism; Propanoate metabolism; Butanoate metabolism; C5-Branched dibasic acid metabolism; One carbon pool by folate; Methane metabolism; Carbon fixation by Calvin cycle; Other carbon fixation pathways; Thiamine metabolism; Riboflavin metabolism; Vitamin B6 metabolism; Nicotinate and nicotinamide metabolism; Pantothenate and CoA biosynthesis; Biotin metabolism; Lipoic acid metabolism; Folate biosynthesis; Porphyrin metabolism; Terpenoid backbone biosynthesis; Pinene, camphor and geraniol degradation; Nitrogen metabolism; Sulfur metabolism; Degradation of flavonoids; Steroid degradation; Biosynthesis of various other secondary metabolites; Biosynthesis of various plant secondary metabolites
